One subsystem of wMC1 (hongzhonglu/digital_cell_course), a genome-scale metabolic model of Saccharomyces cerevisiae S288C: 348 reactions and 217 genes (part 1 of 2).
The model file names no subsystems; reactions are grouped by the subsystem or pathway that their identifiers have in BiGG, VMH, KEGG or MetaCyc, so a group may be only a fragment of its pathway.

1. 2-deoxy-D-arabino-heptulosonate 7-phosphate synthetase (arm)
   D-erythrose 4-phosphate + H2O + phosphoenolpyruvate → pmet_r_0020  (mitochondrion)
   Genes: ARO3 [YDR035W] or ARO4 [YBR249C]

2. 2-oxo-4-methyl-3-carboxypentanoate decarboxylation (No1)
   (2S)-2-isopropyl-3-oxosuccinate + H+ + 2.24739e-07 prot_P47176 → 4-methyl-2-oxopentanoate + CO2  (cytoplasm)
   Genes: BAT2 [YJR148W]

3. 4-methyl-2-oxopentanoate decarboxylase (No1)
   4-methyl-2-oxopentanoate + H+ + 3.26797e-05 prot_Q07471 → 3-methylbutanal + CO2  (cytoplasm)
   Genes: THI3 [YDL080C]

4. aldehyde dehydrogenase (isoamyl alcohol, NAD) (arm)
   3-methylbutanal + H+ + NADH → pmet_r_0179  (cytoplasm)
   Genes: ADH5 [YBR145W] or SFA1 [YDL168W] or ADH1 [YOL086C]

5. aldehyde dehydrogenase (isoamyl alcohol, NADP) (arm)
   3-methylbutanal + H+ + NADPH → pmet_r_0181  (cytoplasm)
   Genes: ADH7 [YCR105W] or ADH6 [YMR318C]

6. leucine transaminase (reversible) (No1)
   4-methyl-2-oxopentanoate + L-glutamate + 2.58398e-07 prot_P47176 → 2-oxoglutarate + L-leucine  (cytoplasm)
   Genes: BAT2 [YJR148W]

7. aspartate transaminase (No1)
   2-oxoglutarate + L-aspartate + 8.62664e-07 prot_P23542 → L-glutamate + oxaloacetate  (cytoplasm)
   Genes: AAT2 [YLR027C]

8. 2-aminoadipate transaminase (arm)
   2-oxoadipic acid + L-glutamate → pmet_r_0018  (cytoplasm)
   Genes: YER152C or ARO8 [YGL202W] or BNA3 [YJL060W]

9. glutamate 5-kinase (No1)
   ATP + L-glutamate + 2.41231e-05 prot_P32264 → ADP + L-gamma-glutamyl phosphate  (cytoplasm)
   Genes: PRO1 [YDR300C]

10. glutamate-5-semialdehyde dehydrogenase (No1)
   H+ + L-gamma-glutamyl phosphate + NADPH + 3.12707e-06 prot_P54885 → L-glutamic 5-semialdehyde + NADP(+) + phosphate  (cytoplasm)
   Genes: PRO2 [YOR323C]

11. aldehyde dehydrogenase (acetaldehyde, NADP) (No1)
   acetaldehyde + H2O + NADP(+) + 1.26263e-05 prot_P54115 → acetate + 2 H+ + NADPH  (cytoplasm)
   Genes: ALD6 [YPL061W]

12. acetyl-CoA synthetase (arm)
   acetate + ATP + CoA → pmet_r_0112  (cytoplasm)
   Genes: ACS1 [YAL054C] or ACS2 [YLR153C]

13. aldehyde dehydrogenase (indole-3-acetaldehyde, NADP) (No1)
   H2O + indol-3-ylacetaldehyde + NADP(+) + 1.26263e-05 prot_P54115 → 2 H+ + indole-3-acetate + NADPH  (cytoplasm)
   Genes: ALD6 [YPL061W]

14. C-3 sterol dehydrogenase (No1)
   NADP(+) + zymosterol intermediate 1c + 2.33035e-08 prot_P53199 → CO2 + H+ + NADPH + zymosterol intermediate 2  (cytoplasm)
   Genes: ERG26 [YGL001C]

15. C-3 sterol keto reductase (zymosterol) (No1)
   H+ + NADPH + zymosterol intermediate 2 + 0.000231481 prot_Q12452 → NADP(+) + zymosterol  (cytoplasm)
   Genes: ERG27 [YLR100W]

16. glucose 6-phosphate dehydrogenase (No1)
   D-glucose 6-phosphate + NADP(+) + 4.38966e-07 prot_P11412 → 6-O-phosphono-D-glucono-1,5-lactone + H+ + NADPH  (cytoplasm)
   Genes: ZWF1 [YNL241C]

17. 6-phosphogluconolactonase (arm)
   6-O-phosphono-D-glucono-1,5-lactone + H2O → pmet_r_0091  (cytoplasm)
   Genes: SOL4 [YGR248W] or SOL3 [YHR163W]

18. isocitrate dehydrogenase (NADP) (No1)
   isocitrate + NADP(+) + 4.76463e-06 prot_P41939 → 2-oxoglutarate + CO2 + NADPH  (cytoplasm)
   Genes: IDP2 [YLR174W]

19. glutamate synthase (NADH2) (No1)
   2-oxoglutarate + H+ + L-glutamine + NADH + 3.96825e-06 prot_Q12680 → 2 L-glutamate + NAD  (cytoplasm)
   Genes: GLT1 [YDL171C]

20. histidinol-phosphate transaminase (No1)
   3-(imidazol-4-yl)-2-oxopropyl dihydrogen phosphate + L-glutamate + 8.96057e-08 prot_P07172 → 2-oxoglutarate + L-histidinol phosphate  (cytoplasm)
   Genes: HIS5 [YIL116W]

21. isoleucine transaminase (No1)
   2-oxoglutarate + L-isoleucine + 2.58398e-07 prot_P47176 → (S)-3-methyl-2-oxopentanoate + L-glutamate  (cytoplasm)
   Genes: BAT2 [YJR148W]

22. 3-methyl-2-oxopentanoate decarboxylase (arm)
   (S)-3-methyl-2-oxopentanoate + H+ → pmet_r_0064  (cytoplasm)
   Genes: THI3 [YDL080C] or PDC6 [YGR087C] or PDC1 [YLR044C] or PDC5 [YLR134W]

23. isoleucine transaminase (reversible) (No1)
   (S)-3-methyl-2-oxopentanoate + L-glutamate + 2.58398e-07 prot_P47176 → 2-oxoglutarate + L-isoleucine  (cytoplasm)
   Genes: BAT2 [YJR148W]

24. L-erythro-4-hydroxyglutamate:2-oxoglutarate aminotransferase (No1)
   2-oxoglutarate + erythro-4-hydroxy-L-glutamic acid + 8.62664e-07 prot_P23542 → 4-hydroxy-2-oxoglutarate + L-glutamate  (cytoplasm)
   Genes: AAT2 [YLR027C]

25. phosphoserine transaminase (No1)
   3-phospho-hydroxypyruvate + L-glutamate + 0.000111557 prot_P33330 → 2-oxoglutarate + 3-phospho-serine  (cytoplasm)
   Genes: SER1 [YOR184W]

26. leucine transaminase (No1)
   2-oxoglutarate + L-leucine + 3.09329e-07 prot_P47176 → 4-methyl-2-oxopentanoate + L-glutamate  (cytoplasm)
   Genes: BAT2 [YJR148W]

27. saccharopine dehydrogenase (NADP, L-glutamate forming) (No1)
   H+ + L-allysine + L-glutamate + NADPH + 8.47478e-07 prot_P38999 → H2O + L-saccharopine + NADP(+)  (cytoplasm)
   Genes: LYS9 [YNR050C]

28. saccharopine dehydrogenase (NAD, L-lysine forming) (No1)
   H2O + L-saccharopine + NAD + 1.47754e-05 prot_P38998 → 2-oxoglutarate + H+ + L-lysine + NADH  (cytoplasm)
   Genes: LYS1 [YIR034C]

29. ornithine transaminase (No1)
   2-oxoglutarate + ornithine + 2.85339e-06 prot_P07991 → L-glutamate + L-glutamic 5-semialdehyde  (cytoplasm)
   Genes: CAR2 [YLR438W]

30. tyrosine transaminase (No1)
   3-(4-hydroxyphenyl)pyruvate + L-glutamate + 2.31481e-07 prot_P53090 → 2-oxoglutarate + L-tyrosine  (cytoplasm)
   Genes: ARO8 [YGL202W]

31. phenylalanine transaminase (No1)
   2-oxoglutarate + L-phenylalanine + 2.31481e-07 prot_P53090 → keto-phenylpyruvate + L-glutamate  (cytoplasm)
   Genes: ARO8 [YGL202W]

32. tryptophan transaminase (No1)
   keto-phenylpyruvate + L-tryptophan + 7.93651e-07 prot_P38840 → indole-3-pyruvate + L-phenylalanine  (cytoplasm)
   Genes: ARO9 [YHR137W]

33. indole-3-pyruvate decarboxylase (arm)
   H+ + indole-3-pyruvate → pmet_r_0567  (cytoplasm)
   Genes: PDC6 [YGR087C] or PDC1 [YLR044C] or PDC5 [YLR134W]

34. phenylalanine transaminase (No1)
   L-phenylalanine + pyruvate + 2.31481e-07 prot_P38840 → keto-phenylpyruvate + L-alanine  (cytoplasm)
   Genes: ARO9 [YHR137W]

35. phenylalanine transaminase (reversible) (No1)
   keto-phenylpyruvate + L-glutamate + 2.31481e-07 prot_P53090 → 2-oxoglutarate + L-phenylalanine  (cytoplasm)
   Genes: ARO8 [YGL202W]

36. tryptophan transaminase (No1)
   2-oxoglutarate + L-tryptophan + 7.93651e-07 prot_P53090 → indole-3-pyruvate + L-glutamate  (cytoplasm)
   Genes: ARO8 [YGL202W]

37. aspartate transaminase (reversible) (No1)
   L-glutamate + oxaloacetate + 4.83933e-07 prot_P23542 → 2-oxoglutarate + L-aspartate  (cytoplasm)
   Genes: AAT2 [YLR027C]

38. valine transaminase (No1)
   2-oxoglutarate + L-valine + 2.24739e-07 prot_P47176 → 3-methyl-2-oxobutanoate + L-glutamate  (cytoplasm)
   Genes: BAT2 [YJR148W]

39. 3-methyl-2-oxobutanoate decarboxylase (arm)
   3-methyl-2-oxobutanoate + H+ → pmet_r_0062  (cytoplasm)
   Genes: PDC6 [YGR087C] or PDC1 [YLR044C] or PDC5 [YLR134W]

40. valine transaminase (reversible) (No1)
   3-methyl-2-oxobutanoate + L-glutamate + 2.58398e-07 prot_P47176 → 2-oxoglutarate + L-valine  (cytoplasm)
   Genes: BAT2 [YJR148W]

41. 2-aminoadipate transaminase (reversible) (arm)
   2-oxoglutarate + L-2-aminoadipate → pmet_r_0018_REV  (cytoplasm)
   Genes: YER152C or ARO8 [YGL202W] or BNA3 [YJL060W]

42. isocitrate dehydrogenase (NADP) (reversible) (No1)
   2-oxoglutarate + CO2 + NADPH + 3.85802e-06 prot_P41939 → isocitrate + NADP(+)  (cytoplasm)
   Genes: IDP2 [YLR174W]

43. cis-aconitate(3-) to isocitrate (reversible) (No1)
   isocitrate + 1.93844e-06 prot_P19414 → cis-aconitate + H2O  (cytoplasm)
   Genes: ACO1 [YLR304C]

44. cis-aconitate(3-) to isocitrate (No1)
   cis-aconitate + H2O + 1.93844e-06 prot_P19414 → isocitrate  (cytoplasm)
   Genes: ACO1 [YLR304C]

45. citrate to cis-aconitate(3-), cytoplasmic (reversible) (No1)
   cis-aconitate + H2O + 1.93844e-06 prot_P19414 → citrate  (cytoplasm)
   Genes: ACO1 [YLR304C]

46. citrate to cis-aconitate(3-), cytoplasmic (No1)
   citrate + 1.93844e-06 prot_P19414 → cis-aconitate + H2O  (cytoplasm)
   Genes: ACO1 [YLR304C]

47. phosphogluconate dehydrogenase (arm)
   6-phospho-D-gluconate + NADP(+) → pmet_r_0889  (cytoplasm)
   Genes: GND2 [YGR256W] or GND1 [YHR183W]

48. prephenate dehydrogenase (NADP) (No1)
   NADP(+) + prephenate + 1.05619e-05 prot_P20049 → 3-(4-hydroxyphenyl)pyruvate + CO2 + NADPH  (cytoplasm)
   Genes: TYR1 [YBR166C]

49. tyrosine transaminase (No1)
   3-(4-hydroxyphenyl)pyruvate + L-alanine + 1.80375e-07 prot_P38840 → L-tyrosine + pyruvate  (cytoplasm)
   Genes: ARO9 [YHR137W]

50. tyrosine transaminase (reversible) (No1)
   2-oxoglutarate + L-tyrosine + 5.55556e-07 prot_P53090 → 3-(4-hydroxyphenyl)pyruvate + L-glutamate  (cytoplasm)
   Genes: ARO8 [YGL202W]

51. tyrosine transaminase (reversible) (No1)
   L-tyrosine + pyruvate + 5.55556e-07 prot_P38840 → 3-(4-hydroxyphenyl)pyruvate + L-alanine  (cytoplasm)
   Genes: ARO9 [YHR137W]

52. alanine glyoxylate aminotransferase (No1)
   glyoxylate + L-alanine + 2.12044e-06 prot_P43567 → L-glycine + pyruvate  (cytoplasm)
   Genes: AGX1 [YFL030W]

53. phosphoribosylglycinamidine synthetase (No1)
   5-phosphoribosylamine + ATP + L-glycine + 3.96825e-05 prot_P07244 → 5-phospho-ribosyl-glycineamide + ADP + H+ + phosphate  (cytoplasm)
   Genes: ADE57 [YGL234W]

54. glycinamide ribotide transformylase (No1)
   10-formyl-THF + 5-phospho-ribosyl-glycineamide + 3.7037e-05 prot_P04161 → 5'-phosphoribosyl-N-formylglycineamide + H+ + THF  (cytoplasm)
   Genes: ADE8 [YDR408C]

55. 5'-phosphoribosylformyl glycinamidine synthetase (No1)
   5'-phosphoribosyl-N-formylglycineamide + ATP + H2O + L-glutamine + 0.00555556 prot_P38972 → 5'-phosphoribosyl-N-formylglycineamidine + ADP + H+ + L-glutamate + phosphate  (cytoplasm)
   Genes: ADE6 [YGR061C]

56. phopshoribosylaminoimidazole synthetase (No1)
   5'-phosphoribosyl-N-formylglycineamidine + ATP + 3.96825e-05 prot_P07244 → 5'-phosphoribosyl-5-aminoimidazole + ADP + 2 H+ + phosphate  (cytoplasm)
   Genes: ADE57 [YGL234W]

57. glycine hydroxymethyltransferase (No1)
   L-serine + THF + 1.85185e-05 prot_P37291 → 5,10-methylenetetrahydrofolate + H2O + L-glycine  (cytoplasm)
   Genes: SHM2 [YLR058C]

58. glycine hydroxymethyltransferase (reversible) (No1)
   5,10-methylenetetrahydrofolate + H2O + L-glycine + 1.75809e-05 prot_P37291 → L-serine + THF  (cytoplasm)
   Genes: SHM2 [YLR058C]

59. cystathionine beta-synthase (No1)
   L-homocysteine + L-serine + 1.29199e-05 prot_P32582 → H2O + L-cystathionine  (cytoplasm)
   Genes: CYS4 [YGR155W]

60. cystathionine g-lyase (No1)
   H2O + L-cystathionine + 0.000153468 prot_P31373 → 2-oxobutanoate + ammonium + L-cysteine  (cytoplasm)
   Genes: CYS3 [YAL012W]

61. cystathionine gamma-synthase (No1)
   L-cysteine + O-acetyl-L-homoserine + 2.29568e-06 prot_P47164 → acetate + H+ + L-cystathionine  (cytoplasm)
   Genes: STR2 [YJR130C]

62. O-succinylhomoserine lyase (L-cysteine) (reversible) (arm)
   H+ + L-cystathionine + succinate → pmet_r_0815_REV  (cytoplasm)
   Genes: HSU1 [YLL058W] or YML082W or CYS3 [YAL012W]

63. O-succinylhomoserine lyase (L-cysteine) (arm)
   L-cysteine + O-succinyl-L-homoserine → pmet_r_0815  (cytoplasm)
   Genes: HSU1 [YLL058W] or YML082W or CYS3 [YAL012W]

64. L-serine deaminase (No1)
   L-serine + 6.94444e-05 prot_P25379 → ammonium + pyruvate  (cytoplasm)
   Genes: CHA1 [YCL064C]

65. pyruvate decarboxylase (arm)
   H+ + pyruvate → pmet_r_0959  (cytoplasm)
   Genes: PDC6 [YGR087C] or PDC1 [YLR044C] or PDC5 [YLR134W]

66. pyruvate decarboxylase (acetoin-forming) (arm)
   acetaldehyde + H+ + pyruvate → pmet_r_0960  (cytoplasm)
   Genes: PDC6 [YGR087C] or PDC1 [YLR044C] or PDC5 [YLR134W]

67. tryptophan synthase (indoleglycerol phosphate) (No1)
   1-C-(indol-3-yl)glycerol 3-phosphate + L-serine + 0.0124564 prot_P00931 → glyceraldehyde 3-phosphate + H2O + L-tryptophan  (cytoplasm)
   Genes: TRP5 [YGL026C]

68. glyceraldehyde-3-phosphate dehydrogenase (arm)
   glyceraldehyde 3-phosphate + NAD + phosphate → pmet_r_0486  (cytoplasm)
   Genes: TDH3 [YGR192C] or TDH1 [YJL052W] or TDH2 [YJR009C]

69. transaldolase (arm)
   glyceraldehyde 3-phosphate + sedoheptulose 7-phosphate → pmet_r_1048  (cytoplasm)
   Genes: NQM1 [YGR043C] or TAL1 [YLR354C]

70. fructose-bisphosphate aldolase (reversible) (No1)
   dihydroxyacetone phosphate + glyceraldehyde 3-phosphate + 8.54701e-06 prot_P14540 → D-fructose 1,6-bisphosphate  (cytoplasm)
   Genes: FBA1 [YKL060C]

71. fructose-bisphosphatase (No1)
   D-fructose 1,6-bisphosphate + H2O + 3.98533e-06 prot_P09201 → D-fructose 6-phosphate + phosphate  (cytoplasm)
   Genes: FBP1 [YLR377C]

72. glutamine-fructose-6-phosphate transaminase (arm)
   D-fructose 6-phosphate + L-glutamine → pmet_r_0477  (cytoplasm)
   Genes: YMR084W or GFA1 [YKL104C]

73. phosphofructokinase (arm)
   ATP + D-fructose 6-phosphate → pmet_r_0886  (cytoplasm)
   Genes: PFK2 [YMR205C] or (PFK1 [YGR240C] and PFK2 [YMR205C])

74. glucose-6-phosphate isomerase (reversible) (No1)
   D-fructose 6-phosphate + 4.05515e-07 prot_P12709 → D-glucose 6-phosphate  (cytoplasm)
   Genes: PGI1 [YBR196C]

75. glucose-6-phosphate isomerase (No1)
   D-glucose 6-phosphate + 4.05515e-07 prot_P12709 → D-fructose 6-phosphate  (cytoplasm)
   Genes: PGI1 [YBR196C]

76. mannose-6-phosphate isomerase (reversible) (No1)
   D-fructose 6-phosphate + 1.97006e-06 prot_P29952 → D-mannose 6-phosphate  (cytoplasm)
   Genes: PMI40 [YER003C]

77. mannose-6-phosphate isomerase (No1)
   D-mannose 6-phosphate + 1.38889e-05 prot_P29952 → D-fructose 6-phosphate  (cytoplasm)
   Genes: PMI40 [YER003C]

78. transaldolase (reversible) (arm)
   D-erythrose 4-phosphate + D-fructose 6-phosphate → pmet_r_1048_REV  (cytoplasm)
   Genes: NQM1 [YGR043C] or TAL1 [YLR354C]

79. transketolase 2 (reversible) (arm)
   D-fructose 6-phosphate + glyceraldehyde 3-phosphate → pmet_r_1050_REV  (cytoplasm)
   Genes: TKL2 [YBR117C] or TKL1 [YPR074C]

80. phosphomannomutase (reversible) (No1)
   D-mannose 6-phosphate + 0.0003367 prot_P07283 → D-mannose 1-phosphate  (cytoplasm)
   Genes: SEC53 [YFL045C]

81. phosphomannomutase (No1)
   D-mannose 1-phosphate + 6.31313e-05 prot_P07283 → D-mannose 6-phosphate  (cytoplasm)
   Genes: SEC53 [YFL045C]

82. myo-inositol-1-phosphate synthase (No1)
   D-glucose 6-phosphate + 0.000925926 prot_P11986 → 1D-myo-inositol 1-phosphate  (cytoplasm)
   Genes: INO1 [YJL153C]

83. phosphoglucomutase (arm)
   D-glucose 6-phosphate → pmet_r_0888  (cytoplasm)
   Genes: PGM2 [YMR105C] or PGM1 [YKL127W]

84. fructose-bisphosphate aldolase (No1)
   D-fructose 1,6-bisphosphate + 8.54701e-06 prot_P14540 → dihydroxyacetone phosphate + glyceraldehyde 3-phosphate  (cytoplasm)
   Genes: FBA1 [YKL060C]

85. triose-phosphate isomerase (No1)
   dihydroxyacetone phosphate + 3.20667e-08 prot_P00942 → glyceraldehyde 3-phosphate  (cytoplasm)
   Genes: TPI1 [YDR050C]

86. transketolase 1 (reversible) (arm)
   glyceraldehyde 3-phosphate + sedoheptulose 7-phosphate → pmet_r_1049_REV  (cytoplasm)
   Genes: TKL2 [YBR117C] or TKL1 [YPR074C]

87. triose-phosphate isomerase (reversible) (No1)
   glyceraldehyde 3-phosphate + 3.20667e-08 prot_P00942 → dihydroxyacetone phosphate  (cytoplasm)
   Genes: TPI1 [YDR050C]

88. D-fructose 1-phosphate D-glyceraldehyde-3-phosphate-lyase (reversible) (No1)
   D-glyceraldehyde + dihydroxyacetone phosphate → D-fructose 1-phosphate  (cytoplasm)
   Genes: FBA1 [YKL060C]

89. D-fructose 1-phosphate D-glyceraldehyde-3-phosphate-lyase (No1)
   D-fructose 1-phosphate → D-glyceraldehyde + dihydroxyacetone phosphate  (cytoplasm)
   Genes: FBA1 [YKL060C]

90. sedoheptulose 1,7-bisphosphate D-glyceraldehyde-3-phosphate-lyase (reversible) (No1)
   D-erythrose 4-phosphate + dihydroxyacetone phosphate → sedoheptulose 1,7-bisphosphate  (cytoplasm)
   Genes: FBA1 [YKL060C]

91. sedoheptulose 1,7-bisphosphate D-glyceraldehyde-3-phosphate-lyase (No1)
   sedoheptulose 1,7-bisphosphate → D-erythrose 4-phosphate + dihydroxyacetone phosphate  (cytoplasm)
   Genes: FBA1 [YKL060C]

92. 3-deoxy-D-arabino-heptulosonate 7-phosphate synthetase (arm)
   D-erythrose 4-phosphate + H2O + phosphoenolpyruvate → pmet_r_0042  (cytoplasm)
   Genes: ARO4 [YBR249C] or ARO3 [YDR035W]

93. transketolase 2 (arm)
   D-erythrose 4-phosphate + D-xylulose 5-phosphate → pmet_r_1050  (cytoplasm)
   Genes: TKL2 [YBR117C] or TKL1 [YPR074C]

94. sedoheptulose bisphosphatase (No1)
   sedoheptulose 1,7-bisphosphate + 6.61376e-05 prot_P36136 → phosphate + sedoheptulose 7-phosphate  (cytoplasm)
   Genes: SHB17 [YKR043C]

95. phosphofructokinase (s7p) (arm)
   ATP + sedoheptulose 7-phosphate → pmet_r_0887  (cytoplasm)
   Genes: PFK2 [YMR205C] or (PFK1 [YGR240C] and PFK2 [YMR205C])

96. phosphoribosylaminoimidazolecarboxamide formyltransferase (reversible) (arm)
   phosphoribosyl-formamido-carboxamide + THF → pmet_r_0912_REV  (cytoplasm)
   Genes: ADE16 [YLR028C] or ADE17 [YMR120C]

97. phenylalanine transaminase (reversible) (No1)
   keto-phenylpyruvate + L-alanine + 1.80375e-07 prot_P38840 → L-phenylalanine + pyruvate  (cytoplasm)
   Genes: ARO9 [YHR137W]

98. argininosuccinate synthase (No1)
   ATP + L-aspartate + L-citrulline + 1.61012e-05 prot_P22768 → (N(omega)-L-arginino)succinic acid + AMP + diphosphate + H+  (cytoplasm)
   Genes: ARG1 [YOL058W]

99. argininosuccinate lyase (No1)
   (N(omega)-L-arginino)succinic acid + 9.48047e-08 prot_P04076 → fumarate + L-arginine  (cytoplasm)
   Genes: ARG4 [YHR018C]

100. fumarase, cytoplasmic (No1)
   fumarate + H2O + 2.68384e-07 prot_P08417 → (S)-malate  (cytoplasm)
   Genes: FUM1 [YPL262W]

101. malate dehydrogenase, cytoplasmic (No1)
   (S)-malate + NAD + 1.54321e-05 prot_P22133 → H+ + NADH + oxaloacetate  (cytoplasm)
   Genes: MDH2 [YOL126C]

102. phosphoenolpyruvate carboxykinase (No1)
   ATP + oxaloacetate + 4.48029e-06 prot_P10963 → ADP + CO2 + phosphoenolpyruvate  (cytoplasm)
   Genes: PCK1 [YKR097W]

103. 3-phosphoshikimate 1-carboxyvinyltransferase (No1)
   3-phosphoshikimic acid + phosphoenolpyruvate + 8.2672e-06 prot_P08566 → 5-O-(1-carboxyvinyl)-3-phosphoshikimic acid + phosphate  (cytoplasm)
   Genes: ARO1 [YDR127W]

104. chorismate synthase (No1)
   5-O-(1-carboxyvinyl)-3-phosphoshikimic acid + 0.000319285 prot_P28777 → chorismate + phosphate  (cytoplasm)
   Genes: ARO2 [YGL148W]

105. anthranilate synthase (No1)
   chorismate + L-glutamine + 0.000478927 prot_P00899 + 0.000478927 prot_P00937 → anthranilate + H+ + L-glutamate + pyruvate  (cytoplasm)
   Genes: TRP2 [YER090W] and TRP3 [YKL211C]

106. anthranilate phosphoribosyltransferase (No1)
   anthranilate + PRPP + 9.57854e-05 prot_P07285 → diphosphate + N-(5-phospho-beta-D-ribosyl)anthranilate  (cytoplasm)
   Genes: TRP4 [YDR354W]

107. phosphoribosylanthranilate isomerase (No1)
   N-(5-phospho-beta-D-ribosyl)anthranilate + 4.02576e-06 prot_P00912 → 1-(2-carboxyphenylamino)-1-deoxy-D-ribulose 5-phosphate  (cytoplasm)
   Genes: TRP1 [YDR007W]

108. indole-3-glycerol-phosphate synthase (No1)
   1-(2-carboxyphenylamino)-1-deoxy-D-ribulose 5-phosphate + H+ + 2.5025e-05 prot_P00937 → 1-C-(indol-3-yl)glycerol 3-phosphate + CO2 + H2O  (cytoplasm)
   Genes: TRP3 [YKL211C]

109. chorismate mutase (No1)
   chorismate + 7.69468e-07 prot_P32178 → prephenate  (cytoplasm)
   Genes: ARO7 [YPR060C]

110. prephenate dehydratase (No1)
   H+ + prephenate + 1.43777e-07 prot_P32452 → CO2 + H2O + keto-phenylpyruvate  (cytoplasm)
   Genes: PHA2 [YNL316C]

111. pyruvate kinase (arm)
   ADP + H+ + phosphoenolpyruvate → pmet_r_0962  (cytoplasm)
   Genes: CDC19 [YAL038W] or PYK2 [YOR347C]

112. enolase (reversible) (arm)
   H2O + phosphoenolpyruvate → pmet_r_0366_REV  (cytoplasm)
   Genes: ERR2 [YPL281C] or ENO1 [YGR254W] or ENO2 [YHR174W] or ERR3 [YMR323W] or ERR1 [YOR393W]

113. malate dehydrogenase, cytoplasmic (reversible) (No1)
   H+ + NADH + oxaloacetate + 3.24128e-08 prot_P22133 → (S)-malate + NAD  (cytoplasm)
   Genes: MDH2 [YOL126C]

114. fumarase, cytoplasmic (reversible) (No1)
   (S)-malate + 2.68384e-07 prot_P08417 → fumarate + H2O  (cytoplasm)
   Genes: FUM1 [YPL262W]

115. adenylosuccinate lyase (reversible) (No1)
   AMP + fumarate + 9.57854e-05 prot_Q05911 → adenylo-succinate  (cytoplasm)
   Genes: ADE13 [YLR359W]

116. adenylosuccinate lyase (No1)
   adenylo-succinate + 3.7037e-05 prot_Q05911 → AMP + fumarate  (cytoplasm)
   Genes: ADE13 [YLR359W]

117. argininosuccinate lyase (reversible) (No1)
   fumarate + L-arginine + 9.48047e-08 prot_P04076 → (N(omega)-L-arginino)succinic acid  (cytoplasm)
   Genes: ARG4 [YHR018C]

118. argininosuccinate synthase (reversible) (No1)
   (N(omega)-L-arginino)succinic acid + AMP + diphosphate + H+ + 1.61012e-05 prot_P22768 → ATP + L-aspartate + L-citrulline  (cytoplasm)
   Genes: ARG1 [YOL058W]

119. aspartate kinase (No1)
   ATP + L-aspartate + 1.22369e-06 prot_P10869 → 4-phospho-L-aspartate + ADP  (cytoplasm)
   Genes: HOM3 [YER052C]

120. aspartate-semialdehyde dehydrogenase (No1)
   4-phospho-L-aspartate + H+ + NADPH + 1.46353e-06 prot_P13663 → L-aspartate 4-semialdehyde + NADP(+) + phosphate  (cytoplasm)
   Genes: HOM2 [YDR158W]

121. homoserine dehydrogenase (NADH) (No1)
   H+ + L-aspartate 4-semialdehyde + NADH + 1.23019e-05 prot_P31116 → L-homoserine + NAD  (cytoplasm)
   Genes: HOM6 [YJR139C]

122. homoserine O-trans-acetylase (No1)
   acetyl-CoA + L-homoserine + 2.89352e-05 prot_P08465 → CoA + O-acetyl-L-homoserine  (cytoplasm)
   Genes: MET2 [YNL277W]

123. O-acetylhomoserine (thiol)-lyase (No1)
   methanethiol + O-acetyl-L-homoserine + 1.15741e-06 prot_P06106 → acetate + H+ + L-methionine  (cytoplasm)
   Genes: MET17 [YLR303W]

124. O-acetylhomoserine (thiol)-lyase (No1)
   hydrogen sulfide + O-acetyl-L-homoserine + 2.31481e-05 prot_P06106 → acetate + H+ + L-homocysteine  (cytoplasm)
   Genes: MET17 [YLR303W]

125. homoserine dehydrogenase (NADP) (No1)
   H+ + L-aspartate 4-semialdehyde + NADPH + 1.23019e-05 prot_P31116 → L-homoserine + NADP(+)  (cytoplasm)
   Genes: HOM6 [YJR139C]

126. phosphoribosyl amino imidazolesuccinocarbozamide synthetase (No1)
   ATP + L-aspartate + phosphoribosyl-carboxy-aminoimidazole + 3.58793e-06 prot_P27616 → 5'-phosphoribosyl-4-(N-succinocarboxamide)-5-aminoimidazole + ADP + H+ + phosphate  (cytoplasm)
   Genes: ADE1 [YAR015W]

127. adenylosuccinate lyase (AICAR) (No1)
   5'-phosphoribosyl-4-(N-succinocarboxamide)-5-aminoimidazole + 3.7037e-05 prot_Q05911 → AICAR + fumarate  (cytoplasm)
   Genes: ADE13 [YLR359W]

128. phosphoribosylaminoimidazolecarboxamide formyltransferase (arm)
   10-formyl-THF + AICAR → pmet_r_0912  (cytoplasm)
   Genes: ADE16 [YLR028C] or ADE17 [YMR120C]

129. arginase (No1)
   H2O + L-arginine + 0.00102881 prot_P00812 → ornithine + urea  (cytoplasm)
   Genes: CAR1 [YPL111W]

130. ornithine carbamoyltransferase (No1)
   carbamoyl phosphate + ornithine + 3.38753e-06 prot_P05150 → H+ + L-citrulline + phosphate  (cytoplasm)
   Genes: ARG3 [YJL088W]

131. ornithine decarboxylase (No1)
   H+ + ornithine + 6.61376e-05 prot_P08432 → CO2 + putrescine  (cytoplasm)
   Genes: SPE1 [YKL184W]

132. phosphoserine phosphatase (L-serine) (No1)
   3-phospho-serine + H2O + 3.45495e-07 prot_P42941 → L-serine + phosphate  (cytoplasm)
   Genes: SER2 [YGR208W]

133. S-adenosyl-methionine delta-24-sterol-c-methyltransferase (No1)
   S-adenosyl-L-methionine + zymosterol + 0.0252525 prot_P25087 → fecosterol + H+ + S-adenosyl-L-homocysteine  (cytoplasm)
   Genes: ERG6 [YML008C]

134. C-8 sterol isomerase (No1)
   fecosterol + 1.66334e-08 prot_P32352 → episterol  (cytoplasm)
   Genes: ERG2 [YMR202W]

135. C-5 sterol desaturase (No1)
   episterol + H+ + NADPH + oxygen + 0.0185185 prot_P32353 → ergosta-5,7,24(28)-trien-3beta-ol + 2 H2O + NADP(+)  (cytoplasm)
   Genes: ERG3 [YLR056W]

136. C-22 sterol desaturase (NADP) (No1)
   ergosta-5,7,24(28)-trien-3beta-ol + H+ + NADPH + oxygen + 0.0185185 prot_P54781 → ergosta-5,7,22,24(28)-tetraen-3beta-ol + 2 H2O + NADP(+)  (cytoplasm)
   Genes: ERG5 [YMR015C]

137. 2-oxo-4-methyl-3-carboxypentanoate decarboxylation (No1)
   (2S)-2-isopropyl-3-oxosuccinate [mitochondrion] + H+ [mitochondrion] + 2.24739e-07 prot_P38891 [cytoplasm] → 4-methyl-2-oxopentanoate [mitochondrion] + CO2 [mitochondrion]
   Genes: BAT1 [YHR208W]

138. leucine transaminase (reversible) (No1)
   4-methyl-2-oxopentanoate [mitochondrion] + L-glutamate [mitochondrion] + 2.58398e-07 prot_P38891 [cytoplasm] → 2-oxoglutarate [mitochondrion] + L-leucine [mitochondrion]
   Genes: BAT1 [YHR208W]

139. isoleucine transaminase (No1)
   2-oxoglutarate [mitochondrion] + L-isoleucine [mitochondrion] + 2.58398e-07 prot_P38891 [cytoplasm] → (S)-3-methyl-2-oxopentanoate [mitochondrion] + L-glutamate [mitochondrion]
   Genes: BAT1 [YHR208W]

140. isoleucine transaminase (reversible) (No1)
   (S)-3-methyl-2-oxopentanoate [mitochondrion] + L-glutamate [mitochondrion] + 2.58398e-07 prot_P38891 [cytoplasm] → 2-oxoglutarate [mitochondrion] + L-isoleucine [mitochondrion]
   Genes: BAT1 [YHR208W]

141. L-erythro-4-hydroxyglutamate:2-oxoglutarate aminotransferase (No1)
   2-oxoglutarate [mitochondrion] + erythro-4-hydroxy-L-glutamic acid [mitochondrion] + 8.62664e-07 prot_Q01802 [cytoplasm] → 4-hydroxy-2-oxoglutarate [mitochondrion] + L-glutamate [mitochondrion]
   Genes: AAT1 [YKL106W]

142. acteylornithine transaminase (No1)
   2-acetamido-5-oxopentanoate [mitochondrion] + L-glutamate [mitochondrion] + 2.33356e-06 prot_P18544 [cytoplasm] → 2-oxoglutarate [mitochondrion] + N(2)-acetyl-L-ornithine [mitochondrion]
   Genes: ARG8 [YOL140W]

143. leucine transaminase (No1)
   2-oxoglutarate [mitochondrion] + L-leucine [mitochondrion] + 3.09329e-07 prot_P38891 [cytoplasm] → 4-methyl-2-oxopentanoate [mitochondrion] + L-glutamate [mitochondrion]
   Genes: BAT1 [YHR208W]

144. aspartate transaminase (No1)
   L-glutamate [mitochondrion] + oxaloacetate [mitochondrion] + 4.83933e-07 prot_Q01802 [cytoplasm] → 2-oxoglutarate [mitochondrion] + L-aspartate [mitochondrion]
   Genes: AAT1 [YKL106W]

145. oxoglutarate dehydrogenase (lipoamide) (No1)
   2-oxoglutarate [mitochondrion] + H+ [mitochondrion] + lipoamide [mitochondrion] + 9.99201e-06 prot_P09624 [cytoplasm] + 9.99201e-06 prot_P19262 [cytoplasm] + 9.99201e-06 prot_P20967 [cytoplasm] → CO2 [mitochondrion] + S(8)-succinyldihydrolipoamide [mitochondrion]
   Genes: KGD1 [YIL125W] and KGD2 [YDR148C] and LPD1 [YFL018C]

146. oxoglutarate dehydrogenase (dihydrolipoamide S-succinyltransferase) (No1)
   CoA [mitochondrion] + S(8)-succinyldihydrolipoamide [mitochondrion] + 9.99201e-06 prot_P09624 [cytoplasm] + 9.99201e-06 prot_P19262 [cytoplasm] + 9.99201e-06 prot_P20967 [cytoplasm] → dihydrolipoamide [mitochondrion] + succinyl-CoA [mitochondrion]
   Genes: KGD1 [YIL125W] and KGD2 [YDR148C] and LPD1 [YFL018C]

147. glycine-cleavage complex (lipoamide) (arm)
   dihydrolipoamide + NAD → pmet_r_0505  (mitochondrion)
   Genes: (GCV3 [YAL044C] and GCV1 [YDR019C] and LPD1 [YFL018C] and GCV2 [YMR189W]) or (KGD2 [YDR148C] and LPD1 [YFL018C] and KGD1 [YIL125W])

148. succinate-CoA ligase (ADP-forming) (No1)
   ADP [mitochondrion] + phosphate [mitochondrion] + succinyl-CoA [mitochondrion] + 1.38198e-06 prot_P53312 [cytoplasm] + 1.38198e-06 prot_P53598 [cytoplasm] → ATP [mitochondrion] + CoA [mitochondrion] + succinate [mitochondrion]
   Genes: LSC2 [YGR244C] and LSC1 [YOR142W]

149. succinate dehydrogenase (ubiquinone-6) (arm)
   succinate + ubiquinone-6 → pmet_r_1021  (mitochondrion)
   Genes: (SDH4 [YDR178W] and SDH9 [YJL045W] and SDH3 [YKL141W] and SDH2 [YLL041C]) or (SDH4 [YDR178W] and SDH3 [YKL141W] and SDH1 [YKL148C] and SDH2 [YLL041C]) or (SHH4 [YLR164W] and SDH9 [YJL045W] and SDH3 [YKL141W] and SDH2 [YLL041C])

150. valine transaminase, mitochondiral (No1)
   2-oxoglutarate [mitochondrion] + L-valine [mitochondrion] + 2.24739e-07 prot_P38891 [cytoplasm] → 3-methyl-2-oxobutanoate [mitochondrion] + L-glutamate [mitochondrion]
   Genes: BAT1 [YHR208W]

151. valine transaminase, mitochondiral (reversible) (No1)
   3-methyl-2-oxobutanoate [mitochondrion] + L-glutamate [mitochondrion] + 2.58398e-07 prot_P38891 [cytoplasm] → 2-oxoglutarate [mitochondrion] + L-valine [mitochondrion]
   Genes: BAT1 [YHR208W]

152. N-acteylglutamate synthase (arm)
   acetyl-CoA + L-glutamate → pmet_r_0761  (mitochondrion)
   Genes: ARG2 [YJL071W] or ARG7 [YMR062C]

153. ornithine transacetylase (No1)
   L-glutamate [mitochondrion] + N(2)-acetyl-L-ornithine [mitochondrion] + 1.58329e-05 prot_Q04728 [cytoplasm] → N-acetyl-L-glutamate [mitochondrion] + ornithine [mitochondrion]
   Genes: ARG7 [YMR062C]

154. acetylglutamate kinase (No1)
   ATP [mitochondrion] + N-acetyl-L-glutamate [mitochondrion] + 3.6075e-05 prot_Q01217 [cytoplasm] → ADP [mitochondrion] + N-acetyl-L-gamma-glutamyl phosphate [mitochondrion]
   Genes: ARG56 [YER069W]

155. N-acetyl-g-glutamyl-phosphate reductase (No1)
   H+ [mitochondrion] + N-acetyl-L-gamma-glutamyl phosphate [mitochondrion] + NADPH [mitochondrion] + 3.6075e-05 prot_Q01217 [cytoplasm] → 2-acetamido-5-oxopentanoate [mitochondrion] + NADP(+) [mitochondrion] + phosphate [mitochondrion]
   Genes: ARG56 [YER069W]

156. aldehyde dehydrogenase (acetylaldehyde, NADP) (arm)
   acetaldehyde + H2O + NADP(+) → pmet_r_0175  (mitochondrion)
   Genes: ALD5 [YER073W] or ALD4 [YOR374W]

157. aldehyde dehydrogenase (indole-3-acetaldehyde, NADP) (arm)
   H2O + indol-3-ylacetaldehyde + NADP(+) → pmet_r_0178  (mitochondrion)
   Genes: ALD5 [YER073W] or ALD4 [YOR374W]

158. isocitrate dehydrogenase (No1)
   isocitrate [mitochondrion] + NADP(+) [mitochondrion] + 9.92063e-06 prot_P21954 [cytoplasm] → 2-oxoglutarate [mitochondrion] + CO2 [mitochondrion] + NADPH [mitochondrion]
   Genes: IDP1 [YDL066W]

159. N-acteylglutamate synthase (reversible) (arm)
   CoA + H+ + N-acetyl-L-glutamate → pmet_r_0761_REV  (mitochondrion)
   Genes: ARG2 [YJL071W] or ARG7 [YMR062C]

160. 3',5'-bisphosphate nucleotidase (No1)
   adenosine 3',5'-bismonophosphate + H2O + 2.52525e-05 prot_P32179 → AMP + phosphate  (cytoplasm)
   Genes: MET22 [YOL064C]

161. 3-dehydroquinate synthase (No1)
   7-phospho-2-dehydro-3-deoxy-D-arabino-heptonic acid + 8.96057e-07 prot_P08566 → 3-dehydroquinate + phosphate  (cytoplasm)
   Genes: ARO1 [YDR127W]

162. 3-dehydroquinate dehydratase (No1)
   3-dehydroquinate + 8.96057e-07 prot_P08566 → 3-dehydroshikimate + H2O  (cytoplasm)
   Genes: ARO1 [YDR127W]

163. shikimate dehydrogenase (No1)
   3-dehydroshikimate + H+ + NADPH + 2.89805e-06 prot_P08566 → NADP(+) + shikimate  (cytoplasm)
   Genes: ARO1 [YDR127W]

164. shikimate kinase (No1)
   ATP + shikimate + 4.62963e-06 prot_P08566 → 3-phosphoshikimic acid + ADP + H+  (cytoplasm)
   Genes: ARO1 [YDR127W]

165. acetohydroxy acid isomeroreductase (No1)
   2-acetyllactic acid [mitochondrion] + H+ [mitochondrion] + NADPH [mitochondrion] + 1.51791e-05 prot_P06168 [cytoplasm] → (R)-2,3-dihydroxy-3-methylbutanoate [mitochondrion] + NADP(+) [mitochondrion]
   Genes: ILV5 [YLR355C]

166. dihydroxy-acid dehydratase (2,3-dihydroxy-3-methylbutanoate) (No1)
   (R)-2,3-dihydroxy-3-methylbutanoate [mitochondrion] + 1.11111e-05 prot_P39522 [cytoplasm] → 3-methyl-2-oxobutanoate [mitochondrion] + H2O [mitochondrion]
   Genes: ILV3 [YJR016C]

167. acetolactate synthase (arm)
   H+ + 2 pyruvate → pmet_r_0097  (mitochondrion)
   Genes: (ILV6 [YCL009C] and ILV2 [YMR108W]) or ILV2 [YMR108W]

168. acetyl-CoA C-acyltransferase (palmitoyl-CoA) (No1)
   3-oxooctadecanoyl-CoA [peroxisome] + CoA [peroxisome] + 1.87688e-05 prot_P27796 [cytoplasm] → acetyl-CoA [peroxisome] + palmitoyl-CoA [peroxisome]
   Genes: POT1 [YIL160C]

169. citrate synthase, peroxisomal (No1)
   acetyl-CoA [peroxisome] + H2O [peroxisome] + oxaloacetate [peroxisome] + 2.48016e-05 prot_P08679 [cytoplasm] → citrate [peroxisome] + CoA [peroxisome] + H+ [peroxisome]
   Genes: CIT2 [YCR005C]

170. acetyl-CoA C-acyltransferase (tetracosanoyl-CoA) (No1)
   3-oxohexacosanoyl-CoA [peroxisome] + CoA [peroxisome] + 1.87688e-05 prot_P27796 [cytoplasm] → acetyl-CoA [peroxisome] + tetracosanoyl-CoA [peroxisome]
   Genes: POT1 [YIL160C]

171. acetyl-CoA C-acyltransferase (myristoyl-CoA) (No1)
   3-oxopalmitoyl-CoA [peroxisome] + CoA [peroxisome] + 1.87688e-05 prot_P27796 [cytoplasm] → acetyl-CoA [peroxisome] + myristoyl-CoA [peroxisome]
   Genes: POT1 [YIL160C]

172. acetyl-CoA C-acyltransferase (lauroyl-CoA) (No1)
   3-oxotetradecanoyl-CoA [peroxisome] + CoA [peroxisome] + 1.87688e-05 prot_P27796 [cytoplasm] → acetyl-CoA [peroxisome] + lauroyl-CoA [peroxisome]
   Genes: POT1 [YIL160C]

173. acetyl-CoA C-acyltransferase (octanoyl-CoA) (No1)
   3-oxodecanoyl-CoA [peroxisome] + CoA [peroxisome] + 1.87688e-05 prot_P27796 [cytoplasm] → acetyl-CoA [peroxisome] + octanoyl-CoA [peroxisome]
   Genes: POT1 [YIL160C]

174. acetyl-CoA C-acyltransferase (decanoyl-CoA) (No1)
   3-oxolauroyl-CoA [peroxisome] + CoA [peroxisome] + 1.87688e-05 prot_P27796 [cytoplasm] → acetyl-CoA [peroxisome] + decanoyl-CoA [peroxisome]
   Genes: POT1 [YIL160C]

175. acetyl-CoA synthetase nuclear (No1)
   acetate [nucleus] + ATP [nucleus] + CoA [nucleus] + 4.45157e-06 prot_P52910 [cytoplasm] → acetyl-CoA [nucleus] + AMP [nucleus] + diphosphate [nucleus]
   Genes: ACS2 [YLR153C]

176. adenosine monophosphate deaminase (No1)
   AMP + H+ + H2O + 5.84921e-07 prot_P15274 → ammonium + IMP  (cytoplasm)
   Genes: AMD1 [YML035C]

177. inosine monophosphate cyclohydrolase (reversible) (arm)
   H2O + IMP → pmet_r_0570_REV  (cytoplasm)
   Genes: ADE16 [YLR028C] or ADE17 [YMR120C]

178. adenylate kinase (arm)
   AMP + ATP → pmet_r_0148  (cytoplasm)
   Genes: FAP7 [YDL166C] or ADK1 [YDR226W]

179. adenylate kinase (No1)
   AMP [mitochondrion] + ATP [mitochondrion] + 2.37417e-06 prot_P26364 [cytoplasm] → 2 ADP [mitochondrion]
   Genes: ADK2 [YER170W]

180. adenylate kinase (GTP) (No1)
   AMP [mitochondrion] + GTP [mitochondrion] + 2.37417e-06 prot_P26364 [cytoplasm] → ADP [mitochondrion] + GDP [mitochondrion]
   Genes: ADK2 [YER170W]

181. alcohol dehydrogenase (ethanol to acetaldehyde) (No1)
   ethanol + NAD + 1.9425e-06 prot_P00331 → acetaldehyde + H+ + NADH  (cytoplasm)
   Genes: ADH2 [YMR303C]

182. acetaldehyde condensation (arm)
   2 acetaldehyde → pmet_r_0095  (cytoplasm)
   Genes: PDC6 [YGR087C] or PDC1 [YLR044C] or PDC5 [YLR134W]

183. alcohol dehydrogenase, (acetaldehyde to ethanol) (arm)
   acetaldehyde + H+ + NADH → pmet_r_2115  (cytoplasm)
   Genes: ADH5 [YBR145W] or ADH1 [YOL086C]

184. mitochondrial alcohol dehydrogenase (arm)
   acetaldehyde + H+ + NADH → pmet_r_0165  (mitochondrion)
   Genes: ADH4 [YGL256W] or ADH3 [YMR083W]

185. aldehyde dehydrogenase (2-methylbutanol, NAD) (arm)
   2-methylbutanal + H+ + NADH → pmet_r_0166  (cytoplasm)
   Genes: ADH5 [YBR145W] or SFA1 [YDL168W] or ADH1 [YOL086C]

Subsystem: Biosynthesis of antibiotics